698950.3 (emmamglass/Gardnerella_Pangenome): Drug metabolism - other enzymes
Organism: Gardnerella vaginalis 284V
7 reactions and 6 genes.
The model file names no subsystems; reactions are grouped by the subsystem or pathway that their identifiers have in BiGG, VMH, KEGG or MetaCyc, so a group may be only a fragment of its pathway.
The model names genes by KEGG entries, such as psyt:DSAG12_03462. These are probably homologs, not this organism's own genes.

1. 5-fluorouridine:phosphate alpha-D-ribosyltransferase, EC 2.4.2.3
   5-FU + Ribose 1-phosphate -> 5-Fluorouridine + Phosphate  (cytosol)
   Genes: psyt:DSAG12_03462

2. 5'-deoxy-5-fluorocytidine aminohydrolase, EC 3.5.4.5
   5'-Deoxy-5-fluorocytidine + H2O + H+ <-> Doxifluridine + NH3  (cytosol)
   Genes: mcu:HMPREF0573_11778

3. 6-Methylthiopurine 5'-Monophosphate Ribonucleotide:Diphosphate Phospho-D-Ribosyltransferase, EC 2.4.2.8
   6-Methylmercaptopurine + PRPP <-> 6-Methylthioinosine-5'-monophosphate + PPi + H+  (cytosol)
   Genes: gvg:HMPREF0421_20441

4. 6-Thioinosine 5'-Monophosphate:Diphosphate Phospho-D-Ribosyltransferase, EC 2.4.2.8
   Mercaptopurine + PRPP <-> 6-Thioinosine 5'-monophosphate + PPi + H+  (cytosol)
   Genes: gvg:HMPREF0421_20441

5. 6-thioinosine 5'-monophosphate:NAD+ oxidoreductase, EC 1.1.1.205
   6-Thioinosine 5'-monophosphate + H2O + NAD <-> 6-Thioxanthine 5'-monophosphate + NADH + H+  (cytosol)
   Genes: gvg:HMPREF0421_20803 or gvg:HMPREF0421_20943

6. 6-Thioxanthine 5'-Monophosphate:L-Glutamine Amido-Ligase (Amp-Forming), EC 6.3.5.2
   H2O + ATP + L-Glutamine + 6-Thioxanthine 5'-monophosphate <-> 6-Thioguanosine monophosphate + PPi + AMP + L-Glutamate + 3 H+  (cytosol)
   Genes: gvh:HMPREF9231_0973

7. 6-Thioguanosine Monophosphate:Diphosphate Phospho-D-Ribosyltransferase, EC 2.4.2.8
   Thioguanine + PRPP <-> PPi + H+ + 6-Thioguanosine monophosphate  (cytosol)
   Genes: gvg:HMPREF0421_20441

Genes: psyt:DSAG12_03462, gvg:HMPREF0421_20803, gvg:HMPREF0421_20943, mcu:HMPREF0573_11778, gvh:HMPREF9231_0973, gvg:HMPREF0421_20441